Achromobacter xylosoxidans GCA_001559195.2 (cristalzucsd/Achromobacter_xylosoxidans): Inorganic Ion Transport and Metabolism
Organism: Achromobacter xylosoxidans
76 reactions and 50 genes.
The model file names no subsystems; reactions are grouped by the subsystem or pathway that their identifiers have in BiGG, VMH, KEGG or MetaCyc, so a group may be only a fragment of its pathway.

1. Hydrogen sulfide oxidation
   2 O2 + Hydrogen sulfide → 2 H+ + Sulfate  (cytoplasm)

2. O2 transport via diffusion (periplasm)
   O2 [periplasm] ⇌ O2 [cytoplasm]
   Genes: none (spontaneous)

3. Enterochelin transport (secretion periplasm)
   H+ [periplasm] + Enterochelin [periplasm] → H+ [cytoplasm] + Enterochelin [extracellular]
   Genes: G_AUZ19370__46__1 [AUZ19370.1]

4. Enterobactin Fe(III) binding (spontaneous)
   Iron (Fe3+) + Enterochelin → Fe-enterobactin  (extracellular)
   Genes: none (spontaneous)

5. Cyanide sulfurtransferase (periplasmic), EC 2.8.1.1
   Hydrogen cyanide + Thiosulfate → Thiocyanate + H+ + Sulfite  (periplasm)
   Genes: G_AMH06423__46__1 [AMH06423.1] or G_AMH07168__46__1 [AMH07168.1]

6. NO transport (diffusion)
   Nitric oxide [periplasm] ⇌ Nitric oxide [cytoplasm]
   Genes: none (spontaneous)

7. Nitrious oxide transport (diffusion)
   Nitrous oxide [periplasm] ⇌ Nitrous oxide [cytoplasm]
   Genes: none (spontaneous)

8. Ferroxidase, EC 1.16.3.1
   4 Fe2+ + 4 H+ + O2 → 2 H2O + 4 Iron (Fe3+)  (periplasm)
   Genes: G_AMH07423__46__1 [AMH07423.1]

9. Iron (III) transport via ABC system (periplasm to cytoplasm), EC 3.6.3.30
   ATP [cytoplasm] + H2O [cytoplasm] + Iron (Fe3+) [periplasm] → H+ [cytoplasm] + ADP [cytoplasm] + Phosphate [cytoplasm] + Iron (Fe3+) [cytoplasm]

10. Ferrichrome Fe(III)-loading reaction (spontaneous)
   Ferrichrome minus Fe(III) + Iron (Fe3+) → Ferrichrome  (extracellular)
   Genes: none (spontaneous)

11. Aerobactin Fe-loading reaction (spontaneous)
   Aerobactin minus Fe3 + Iron (Fe3+) → Aerobactin  (extracellular)
   Genes: none (spontaneous)

12. Ferroxamine Fe3-loading reaction (spontaneous)
   Iron (Fe3+) + Ferroxamine minus Fe(3) → Generic ferrioxamine-Fe-III  (extracellular)
   Genes: none (spontaneous)

13. Fe(III) hydroxamate Fe-loading reaction (spontaneaous)
   Iron (Fe3+) + Fe(III)hydoxamate, unloaded → Fe(III)hydroxamate  (extracellular)
   Genes: none (spontaneous)

14. Iron (II) transport in via proton symport (periplasm)
   Fe2+ [periplasm] + H+ [periplasm] → H+ [cytoplasm] + Fe2+ [cytoplasm]
   Genes: G_AMH07300__46__1 [AMH07300.1]

15. Coprogen Fe-loading reaction (spontaneaous)
   Coprogen unloaded (no Fe(III)) + Iron (Fe3+) → Coprogen  (extracellular)
   Genes: none (spontaneous)

16. Sodium proton antiporter (H:NA is 2) (periplasm)
   2 H+ [periplasm] + Sodium [cytoplasm] → 2 H+ [cytoplasm] + Sodium [periplasm]
   Genes: G_AMH05404__46__2 [AMH05404.2]

17. Ammonia reversible transport (periplasm)
   Ammonium [periplasm] ⇌ Ammonium [cytoplasm]
   Genes: G_AUZ19934__46__1 [AUZ19934.1]

18. Nitrate transport in via nitrite antiport (periplasm)
   Nitrate [periplasm] + Nitrite [cytoplasm] → Nitrite [periplasm] + Nitrate [cytoplasm]
   Genes: G_AMH07198__46__2 [AMH07198.2] or G_AUZ20276__46__1 [AUZ20276.1]

19. Tungstate transport via ABC system (periplasm), EC 3.6.3.55
   ATP [cytoplasm] + Tungstate [periplasm] + H2O [cytoplasm] → H+ [cytoplasm] + ADP [cytoplasm] + Phosphate [cytoplasm] + Tungstate [cytoplasm]
   Genes: G_AMH04714__46__2 [AMH04714.2] and G_AUZ18695__46__1 [AUZ18695.1] and G_AUZ18694__46__1 [AUZ18694.1]

20. Molybdate transport via ABC system (periplasm), EC 3.6.3.29
   ATP [cytoplasm] + Molybdate [periplasm] + H2O [cytoplasm] → H+ [cytoplasm] + ADP [cytoplasm] + Phosphate [cytoplasm] + Molybdate [cytoplasm]
   Genes: G_AMH04714__46__2 [AMH04714.2] and G_AUZ18695__46__1 [AUZ18695.1] and G_AUZ18694__46__1 [AUZ18694.1]

21. Magnesium (Mg+2) ABC transporter (ubtake, periplasm), EC 3.6.3.2
   ATP [cytoplasm] + Magnesium [periplasm] + H2O [cytoplasm] → H+ [cytoplasm] + Magnesium [cytoplasm] + ADP [cytoplasm] + Phosphate [cytoplasm]
   Genes: G_AMH06118__46__1 [AMH06118.1]

22. Magnesium (Mg+2) transport in/out via proton antiport (periplasm)
   2 H+ [cytoplasm] + Magnesium [periplasm] ⇌ 2 H+ [periplasm] + Magnesium [cytoplasm]

23. SO2 transport via diffusion (periplasm)
   Sulfur dioxide [periplasm] ⇌ Sulfur dioxide [cytoplasm]
   Genes: none (spontaneous)

24. Sulfate transport in via proton symport (periplasm to cytoplasm)
   H+ [periplasm] + Sulfate [periplasm] → H+ [cytoplasm] + Sulfate [cytoplasm]

25. Calcium / sodium antiporter (1:1)
   Sodium [periplasm] + Calcium [cytoplasm] ⇌ Calcium [periplasm] + Sodium [cytoplasm]

26. Iron (+2) transport in via permease (no H+)
   Fe2+ [periplasm] → Fe2+ [cytoplasm]
   Genes: G_AUZ18954__46__1 [AUZ18954.1]

27. Magnesium (+2) transport in via diffusion
   Magnesium [periplasm] → Magnesium [cytoplasm]
   Genes: G_AUZ19502__46__1 [AUZ19502.1]

28. Chloride transport out via proton antiport (2:1) (periplasm)
   H+ [cytoplasm] + 2 Chloride [periplasm] → H+ [periplasm] + 2 Chloride [cytoplasm]
   Genes: G_AMH05546__46__1 [AMH05546.1]

29. Dicitrate Fe(III) binding (spontaneous)
   2 Citrate + Iron (Fe3+) → Fe(III)dicitrate  (extracellular)
   Genes: none (spontaneous)

30. Selenatenate transport via ABC system (periplasm)
   ATP [cytoplasm] + Selenate [periplasm] + H2O [cytoplasm] → H+ [cytoplasm] + ADP [cytoplasm] + Phosphate [cytoplasm] + Selenate [cytoplasm]
   Genes: G_AMH07584__46__1 [AMH07584.1] or G_AUZ20509__46__1 [AUZ20509.1]

31. Phosphate reversible transport via symport (periplasm)
   H+ [periplasm] + Phosphate [periplasm] → H+ [cytoplasm] + Phosphate [cytoplasm]
   Genes: G_AMH04871__46__1 [AMH04871.1]

32. Chloride ion transport in via diffusion (periplasm)
   Chloride [periplasm] → Chloride [cytoplasm]
   Genes: G_AMH05546__46__1 [AMH05546.1]

33. Phosphate export via facillated diffusion (periplasm)
   Phosphate [cytoplasm] → Phosphate [periplasm]
   Genes: G_AUZ19766__46__1 [AUZ19766.1]

34. Thiosulfate transport via ABC system (periplasm), EC 3.6.3.25
   ATP [cytoplasm] + H2O [cytoplasm] + Thiosulfate [periplasm] → H+ [cytoplasm] + ADP [cytoplasm] + Phosphate [cytoplasm] + Thiosulfate [cytoplasm]
   Genes: G_AMH06388__46__1 [AMH06388.1]

35. Sulfate transport via ABC system (periplasm), EC 3.6.3.25
   ATP [cytoplasm] + H2O [cytoplasm] + Sulfate [periplasm] → H+ [cytoplasm] + ADP [cytoplasm] + Phosphate [cytoplasm] + Sulfate [cytoplasm]
   Genes: G_AMH06388__46__1 [AMH06388.1]

36. Aminoalkylphosphonate N-acetyltransferase
   Acetyl-CoA + Aminomethylphosphonate → 2-N-acetamidomethylphosphonate + CoA  (cytoplasm)
   Genes: G_AUZ20083__46__1 [AUZ20083.1]

37. Ferric-dicitrate transport via ABC system (periplasm)
   ATP [cytoplasm] + H2O [cytoplasm] + Fe(III)hydroxamate [periplasm] → H+ [cytoplasm] + ADP [cytoplasm] + Phosphate [cytoplasm] + Fe(III)hydroxamate [cytoplasm]
   Genes: G_AUZ18811__46__1 [AUZ18811.1] and G_AMH07588__46__1 [AMH07588.1]

38. Iron transport from ferric-dicitrate via ABC system (periplasm)
   ATP [cytoplasm] + H2O [cytoplasm] + Fe(III)dicitrate [periplasm] → H+ [cytoplasm] + ADP [cytoplasm] + Phosphate [cytoplasm] + Iron (Fe3+) [cytoplasm] + 2 Citrate [cytoplasm]
   Genes: G_AMH07588__46__1 [AMH07588.1] and G_AUZ18811__46__1 [AUZ18811.1]

39. Copper (Cu +1) ABC transporter (periplasm), EC 3.6.3.54
   ATP [cytoplasm] + H2O [cytoplasm] + Cu+ [cytoplasm] → H+ [cytoplasm] + ADP [cytoplasm] + Phosphate [cytoplasm] + Cu+ [periplasm]
   Genes: G_AUZ20119__46__1 [AUZ20119.1]

40. Mercury (Hg+2) ABC transporter (periplasm)
   Mercury charged 2 [cytoplasm] + ATP [cytoplasm] + H2O [cytoplasm] → H+ [cytoplasm] + ADP [cytoplasm] + Phosphate [cytoplasm] + Mercury charged 2 [periplasm]
   Genes: G_AUZ20119__46__1 [AUZ20119.1]

41. Calcium (Ca+2) transport out via proton antiport (periplasm)
   H+ [periplasm] + Calcium [cytoplasm] → Calcium [periplasm] + H+ [cytoplasm]
   Genes: G_AMH04495__46__1 [AMH04495.1]

42. Sodium transport out via proton antiport (cytoplasm to periplasm)
   H+ [periplasm] + Sodium [cytoplasm] → H+ [cytoplasm] + Sodium [periplasm]
   Genes: G_AMH04495__46__1 [AMH04495.1]

43. Silver transport out via proton antiport
   H+ [extracellular] + Silver [cytoplasm] → Silver [extracellular] + H+ [cytoplasm]
   Genes: G_AMH05427__46__1 [AMH05427.1] and G_AMH05732__46__1 [AMH05732.1] and G_AMH06235__46__1 [AMH06235.1]

44. Ferrichrome transport via ABC system (periplasm), EC 3.6.3.34
   ATP [cytoplasm] + Ferrichrome [periplasm] + H2O [cytoplasm] → H+ [cytoplasm] + ADP [cytoplasm] + Phosphate [cytoplasm] + Ferrichrome [cytoplasm]
   Genes: G_AUZ18811__46__1 [AUZ18811.1] and G_AMH07588__46__1 [AMH07588.1] and G_AUZ20245__46__1 [AUZ20245.1]

45. Fe-enterobactin transport via ABC system (periplasm), EC 3.6.3.34
   ATP [cytoplasm] + H2O [cytoplasm] + Fe-enterobactin [periplasm] → H+ [cytoplasm] + ADP [cytoplasm] + Phosphate [cytoplasm] + Fe-enterobactin [cytoplasm]
   Genes: (G_AUZ18811__46__1 [AUZ18811.1] and G_AMH07588__46__1 [AMH07588.1] and G_AUZ20245__46__1 [AUZ20245.1]) or G_AMH07155__46__2 [AMH07155.2]

46. Fe-enterobactin reduction via nadph
   NADPH + 2 Fe-enterobactin → H+ + 2 Fe2+ + NADP+ + 2 Enterochelin  (cytoplasm)
   Genes: G_AMH05247__46__1 [AMH05247.1]

47. FMNH2-dependent monooxygenase, EC 1.14.14.5
   O2 + Isethionic acid + Reduced FMN → H+ + Sulfite + H2O + FMN + Glycolaldehyde  (cytoplasm)
   Genes: G_AUZ19295__46__1 [AUZ19295.1]

48. FMNH2-dependent monooxygenase (ethanesulfonate)
   O2 + Reduced FMN + Ethanesulfonate → H+ + Sulfite + H2O + FMN + Acetaldehyde  (cytoplasm)
   Genes: G_AUZ19295__46__1 [AUZ19295.1]

49. FMNH2-dependent monooxygenase (butanesulfonate), EC 1.14.14.5
   O2 + Butanesulfonate + Reduced FMN → Butanal + H+ + Sulfite + H2O + FMN  (cytoplasm)
   Genes: G_AUZ19295__46__1 [AUZ19295.1]

50. FMNH2-dependent monooxygenase (sulfoacetate)
   O2 + Sulfoacetate + Reduced FMN → H+ + Sulfite + Glyoxylate + H2O + FMN  (cytoplasm)
   Genes: G_AUZ19295__46__1 [AUZ19295.1]

51. FMNH2-dependent monooxygenase (methanesulfonate), EC 1.14.14.34, 1.14.14.5
   O2 + Reduced FMN + Methanesulfonate → H+ + Formaldehyde + Sulfite + H2O + FMN  (cytoplasm)
   Genes: G_AUZ19295__46__1 [AUZ19295.1]

52. Ferric-dicitrate reductase via nadph
   2 Fe(III)dicitrate + NADPH → H+ + 2 Fe2+ + NADP+ + 4 Citrate  (cytoplasm)
   Genes: G_AMH05247__46__1 [AMH05247.1]

53. Phosphate transport via ABC system (uptake, periplasm), EC 3.6.3.27
   ATP [cytoplasm] + H2O [cytoplasm] + Phosphate [periplasm] → H+ [cytoplasm] + ADP [cytoplasm] + 2 Phosphate [cytoplasm]
   Genes: G_AMH04788__46__2 [AMH04788.2] and G_AMH04790__46__1 [AMH04790.1] and G_AMH04789__46__1 [AMH04789.1] and G_AMH04787__46__1 [AMH04787.1]

54. 23dhbsz3 Fe III transport via ABC system periplasm
   ATP [cytoplasm] + H2O [cytoplasm] + 2-3-dihydroxybenzoylserine trimer-Fe-III [periplasm] → H+ [cytoplasm] + ADP [cytoplasm] + Phosphate [cytoplasm] + 2-3-dihydroxybenzoylserine trimer-Fe-III [cytoplasm]
   Genes: G_AUZ18811__46__1 [AUZ18811.1] and G_AMH07588__46__1 [AMH07588.1] and G_AUZ20245__46__1 [AUZ20245.1] and G_AMH07155__46__2 [AMH07155.2]

55. Fe(III)-(2,3-dihydroxybenzoylserine)3 reductase via NADPH
   NADPH + 2 2-3-dihydroxybenzoylserine trimer-Fe-III → 3 H+ + 2 Fe2+ + NADP+ + 2 2-3-dihydroxybenzoylserine trimer  (cytoplasm)
   Genes: G_AMH05247__46__1 [AMH05247.1]

56. Potassium transport in via proton symport (periplasm)
   H+ [periplasm] + Potassium [periplasm] → H+ [cytoplasm] + Potassium [cytoplasm]
   Genes: G_AMH05334__46__1 [AMH05334.1] or G_AMH05335__46__1 [AMH05335.1]

57. Potassium transport out via proton antiport (periplasm)
   H+ [periplasm] + Potassium [cytoplasm] → H+ [cytoplasm] + Potassium [periplasm]
   Genes: G_AMH04495__46__1 [AMH04495.1] or G_AMH06189__46__1 [AMH06189.1]

58. Potassium ABC transporter (periplasm), EC 3.6.3.10, 3.6.3.12
   ATP [cytoplasm] + H2O [cytoplasm] + Potassium [periplasm] → H+ [cytoplasm] + ADP [cytoplasm] + Phosphate [cytoplasm] + Potassium [cytoplasm]
   Genes: G_AMH06165__46__1 [AMH06165.1] and G_AMH06166__46__1 [AMH06166.1] and (G_AUZ19592__46__1 [AUZ19592.1] or G_AUZ19592__46__1 [AUZ19592.1])

59. Nickel transport via ABC system (uptake, periplasm), EC 3.6.3.24
   ATP [cytoplasm] + Nickel [periplasm] + H2O [cytoplasm] → H+ [cytoplasm] + Nickel [cytoplasm] + ADP [cytoplasm] + Phosphate [cytoplasm]
   Genes: G_AMH06118__46__1 [AMH06118.1]

60. Nickle (Ni+2) transport out via proton antiport (periplasm)
   Nickel [cytoplasm] + H+ [periplasm] → H+ [cytoplasm] + Nickel [periplasm]
   Genes: G_AUZ19726__46__1 [AUZ19726.1]

61. Nickel (+2) transport in via permease (no H+)
   Nickel [periplasm] → Nickel [cytoplasm]
   Genes: G_AUZ18594__46__1 [AUZ18594.1]

62. Nickle (Ni+2) ABC transporter (periplasm), EC 3.6.3.24
   Nickel [cytoplasm] + ATP [cytoplasm] + H2O [cytoplasm] → H+ [cytoplasm] + ADP [cytoplasm] + Phosphate [cytoplasm] + Nickel [periplasm]
   Genes: G_AUZ20119__46__1 [AUZ20119.1]

63. Copper (Cu+2) ABC transporter (periplasm), EC 3.6.3.4
   ATP [cytoplasm] + Copper [cytoplasm] + H2O [cytoplasm] → Copper [periplasm] + H+ [cytoplasm] + ADP [cytoplasm] + Phosphate [cytoplasm]
   Genes: G_AUZ20119__46__1 [AUZ20119.1] or G_AUZ20029__46__1 [AUZ20029.1] or G_AUZ18686__46__1 [AUZ18686.1] or G_AUZ18686__46__1 [AUZ18686.1]

64. Copper transport in via permease (no H+)
   Copper [periplasm] → Copper [cytoplasm]
   Genes: G_AUZ18954__46__1 [AUZ18954.1]

65. Cadmium (Cd+2) ABC transporter (periplasm), EC 3.6.3.46, 3.6.3.3
   Cadmium [cytoplasm] + ATP [cytoplasm] + H2O [cytoplasm] → H+ [cytoplasm] + Cadmium [periplasm] + ADP [cytoplasm] + Phosphate [cytoplasm]
   Genes: G_AUZ20029__46__1 [AUZ20029.1] or G_AUZ20119__46__1 [AUZ20119.1]

66. Cadmium (+2) transport in via permease (no H+)
   Cadmium [periplasm] → Cadmium [cytoplasm]
   Genes: G_AUZ18954__46__1 [AUZ18954.1]

67. Cadmium (Cd+2) transport out via proton antiport (periplasm)
   Cadmium [cytoplasm] + H+ [periplasm] → H+ [cytoplasm] + Cadmium [periplasm]
   Genes: G_AUZ19726__46__1 [AUZ19726.1]

68. Zinc transport in via permease (no H+)
   Zinc [periplasm] → Zinc [cytoplasm]
   Genes: G_AUZ18954__46__1 [AUZ18954.1]

69. Zinc (Zn+2) transport out via proton antiport (periplasm)
   H+ [periplasm] + Zinc [cytoplasm] → H+ [cytoplasm] + Zinc [periplasm]
   Genes: G_AUZ19726__46__1 [AUZ19726.1]

70. Zinc (Zn+2) transport via ABC system (periplasm), EC 3.6.3.5
   Zinc [periplasm] + ATP [cytoplasm] + H2O [cytoplasm] → H+ [cytoplasm] + ADP [cytoplasm] + Phosphate [cytoplasm] + Zinc [cytoplasm]
   Genes: G_AUZ19103__46__1 [AUZ19103.1] and G_AMH07406__46__2 [AMH07406.2] and G_AUZ19104__46__1 [AUZ19104.1]

71. Zinc (Zn+2) ABC transporter, efflux (periplasm), EC 3.6.3.5
   Zinc [cytoplasm] + ATP [cytoplasm] + H2O [cytoplasm] → H+ [cytoplasm] + ADP [cytoplasm] + Phosphate [cytoplasm] + Zinc [periplasm]
   Genes: G_AUZ20119__46__1 [AUZ20119.1]

72. Cobalt transport in via permease (no H+)
   Co2+ [periplasm] → Co2+ [cytoplasm]
   Genes: G_AUZ18594__46__1 [AUZ18594.1]

73. Cobalt (Co+2) transport out via proton antiport (periplasm)
   H+ [periplasm] + Co2+ [cytoplasm] → H+ [cytoplasm] + Co2+ [periplasm]
   Genes: G_AUZ19726__46__1 [AUZ19726.1]

74. Cobalt (Co+2) ABC transporter (periplasm)
   ATP [cytoplasm] + Co2+ [cytoplasm] + H2O [cytoplasm] → H+ [cytoplasm] + ADP [cytoplasm] + Phosphate [cytoplasm] + Co2+ [periplasm]
   Genes: G_AUZ20119__46__1 [AUZ20119.1]

75. Manganese transport in via permease (no H+)
   Manganese [periplasm] → Manganese [cytoplasm]
   Genes: G_AUZ18954__46__1 [AUZ18954.1]

76. Manganese (Mn+2) transport out via proton antiport (periplasm)
   Manganese [cytoplasm] + H+ [periplasm] → H+ [cytoplasm] + Manganese [periplasm]
   Genes: G_AUZ19726__46__1 [AUZ19726.1]